AGORA2 Edwardsiella tarda DT: Lipopolysaccharide biosynthesis
Organism: Edwardsiella tarda DT
30 reactions and 28 genes.

- D-Arabinose 5-phosphate + H2O + Phosphoenolpyruvate <-> 3-Deoxy-D-manno-octulosonate 8-phosphate + phosphate in the cytosol. 3-deoxy-D-manno-octulosonic-acid 8-phosphate synthease, reversible (EC 2.5.1.55), encoded by ETDT_RS03280.
- H2O + 3-Deoxy-D-manno-octulosonate 8-phosphate -> 3-Deoxy-D-manno-2-octulosonate + phosphate in the cytosol. 3-deoxy-manno-octulosonate-8-phosphatase (EC 3.1.3.45), encoded by ETDT_RS08820 or WP_035604658.1.
- CTP + 3-Deoxy-D-manno-2-octulosonate -> CMP-3-deoxy-D-manno-octulosonate + Diphosphate in the cytosol. 3-deoxy-manno-octulosonate cytidylyltransferase (EC 2.7.7.38), encoded by (ETDT_RS02890 or WP_035602592.1) or (cdsA [WP_005294973.1] or ETDT_RS11550).
- CMP-3-deoxy-D-manno-octulosonate + KDO-lipid IV(A) <-> CMP + H+ + KDO(2)-lipid IV(A) in the cytosol. 3-deoxy-D-manno-octulosonic acid transferase (EC 2.4.99.13), encoded by ETDT_RS17250.
- Dodecanoyl-ACP (n-C12:0ACP) + KDO(2)-lipid IV(A) -> acyl carrier protein + KDO(2)-lipid IV(A) with laurate in the cytosol. Endotoxin Synthesis (lauroyl transferase) (EC 2.3.1.-), encoded by ETDT_RS07295 or ETDT_RS15990 or ETDT_RS10025 or WP_035607369.1.
- KDO(2)-lipid IV(A) with laurate + Myristoyl-ACP (n-C14:0ACP) -> acyl carrier protein + KDO(2)-lipid (A) in the cytosol. Endotoxin Synthesis (myristoyl transferase) (EC 2.3.1.-), encoded by lpxM [WP_005284912.1].
- ADP-L-glycero-D-manno-heptose + KDO(2)-lipid (A) -> ADP + H+ + heptosyl-kdo2-lipidA in the cytosol. heptosyltransferase I (LPS core synthesis) (EC 2.4.1.-), encoded by ETDT_RS17235.
- ADP-L-glycero-D-manno-heptose + heptosyl-kdo2-lipidA -> ADP + H+ + heptosyl-heptosyl-kdo2-lipidA in the cytosol. heptosyltransferase II (LPS core synthesis) (EC 2.4.1.-), encoded by ETDT_RS17230.
- ATP + heptosyl-heptosyl-kdo2-lipidA -> ADP + H+ + phospho-heptosyl-heptosyl-kdo2-lipidA in the cytosol. LPS heptose kinase I (LPS core synthesis) (EC 2.7.1.166), no gene assigned.
- ADP-L-glycero-D-manno-heptose + phospho-heptosyl-heptosyl-kdo2-lipidA -> ADP + H+ + heptosyl-phospho-heptosyl-heptosyl-kdo2-lipidA in the cytosol. heptosyltransferase III (LPS core synthesis) (EC 2.4.1.-), encoded by ETDT_RS18155.
- ATP + heptosyl-phospho-heptosyl-heptosyl-kdo2-lipidA -> ADP + H+ + phospho-heptosyl-phospho-heptosyl-heptosyl-kdo2-lipidA in the cytosol. LPS heptose kinase II (LPS core synthesis) (EC 2.7.1.167), no gene assigned.
- CMP-3-deoxy-D-manno-octulosonate + phospho-heptosyl-phospho-heptosyl-heptosyl-kdo2-lipidA -> CMP + H+ + kdo-phospho-heptosyl-phospho-heptosyl-heptosyl-kdo2-lipidA in the cytosol. 3-deoxy-D-manno-octulosonic acid transferase III (LPS core biosynthesis) (EC 2.4.99.12), no gene assigned.
- dTDP-L-rhamnose + kdo-phospho-heptosyl-phospho-heptosyl-heptosyl-kdo2-lipidA -> dTDP + H+ + inner core oligosaccharide lipid A (E coli) in the cytosol. rhamnosyltransferase I (LPS core biosynthesis) (EC 2.4.1.-), no gene assigned.
- inner core oligosaccharide lipid A (E coli) + UDPglucose -> glucosyl-inner core oligosaccharide lipid A + H+ + UDP in the cytosol. glucosyltransferase I (LPS core synthesis) (EC 2.4.1.-), encoded by ETDT_RS17240.
- glucosyl-inner core oligosaccharide lipid A + UDPglucose -> galactosyl-glucosyl-inner core oligosaccharide lipid A + H+ + UDP in the cytosol. galactosyltransferase I (LPS core synthesis) (EC 2.4.1.-), no gene assigned.
- galactosyl-glucosyl-inner core oligosaccharide lipid A + UDPglucose -> glucosyl-galactosyl-glucosyl-inner core oligosaccharide lipid A + H+ + UDP in the cytosol. glucosyltransferase II (LPS core synthesis) (EC 2.4.1.-), no gene assigned.
- glucosyl-galactosyl-glucosyl-inner core oligosaccharide lipid A + UDPglucose -> glucosyl-glucosyl-galactosyl-glucosyl-inner core oligosaccharide lipid A + H+ + UDP in the cytosol. glucosyltransferase III (LPS core synthesis) (EC 2.4.1.-), no gene assigned.
- ADP-L-glycero-D-manno-heptose + glucosyl-glucosyl-galactosyl-glucosyl-inner core oligosaccharide lipid A -> ADP + core oligosaccharide lipid A + H+ in the cytosol. heptosyltransferase IV (LPS core synthesis) (EC 2.4.1.56), no gene assigned.
- CMP-3-deoxy-D-manno-octulosonate + 2,3,23-Tetrakis(beta-hydroxymyristoyl)-D-glucosaminyl-1,6-beta-D-glucosamine 1,4-bisphosphate -> CMP + H+ + KDO-lipid IV(A) in the cytosol. 3-deoxy-D-manno-octulosonic acid transferase (EC 2.4.99.12), encoded by ETDT_RS17250.
- Sedoheptulose 7-phosphate <-> D-Glycero-D-manno-heptose 7-phosphate in the cytosol. sedoheptulose 7-phosphate isomerase (reversible) (EC 5.3.1.-), no gene assigned.
- ATP + D-Glycero-D-manno-heptose 7-phosphate -> ADP + D-Glycero-D-manno-heptose 1,7-bisphosphate + H+ in the cytosol. D-glycero-D-manno-heptose 7-phosphate kinase (EC 2.7.1.167, 2.7.7.70), no gene assigned.
- D-Glycero-D-manno-heptose 1,7-bisphosphate + H2O -> D-Glycero-D-manno-heptose 1-phosphate + phosphate in the cytosol. D-glycero-D-manno-heptose 1,7-bisphosphate phosphatase (EC 3.1.3.82, 3.1.3.83), encoded by ETDT_RS09080.
- ATP + D-Glycero-D-manno-heptose 1-phosphate + H+ -> ADP-D-glycero-D-manno-heptose + Diphosphate in the cytosol. D-glycero-D-manno-hepose 1-phosphate adenyltransferase (EC 2.7.1.167, 2.7.7.70), no gene assigned.
- ADP-D-glycero-D-manno-heptose -> ADP-L-glycero-D-manno-heptose in the cytosol. ADP-D-glycero-D-manno-heptose epimerase (EC 5.1.3.20), encoded by ETDT_RS17225.
- dTDP-4-dehydro-6-deoxy-L-mannose(2-) + H+ + NADPH <-> dTDP-L-rhamnose + NADP+ in the cytosol. dTDP-4-dehydrorhamnose reductase, reversible (EC 1.1.1.133), no gene assigned.
- H2O + UDP-3-O-(3-hydroxytetradecanoyl)-N-acetylglucosamine -> Acetate + UDP-3-O-(3-hydroxytetradecanoyl)-D-glucosamine in the cytosol. UDP-3-O-acetylglucosamine deacetylase (EC 3.5.1.108), encoded by ETDT_RS05985 or lpxC [WP_005282658.1].
- (R)-3-Hydroxytetradecanoyl-[acyl-carrier protein] + UDP-3-O-(3-hydroxytetradecanoyl)-D-glucosamine -> acyl carrier protein + H+ + UDP-2,3-bis(3-hydroxytetradecanoyl)glucosamine in the cytosol. UDP-3-O-(3-hydroxymyristoyl)glucosamine acyltransferase (EC 2.3.1.191), encoded by ETDT_RS11530.
- 2,3-Bis(3-hydroxytetradecanoyl)-beta-D-glucosaminyl 1-phosphate + UDP-2,3-bis(3-hydroxytetradecanoyl)glucosamine -> H+ + Lipid A Disaccharide + UDP in the cytosol. Lipid A disaccaride synthase (EC 2.4.1.182), encoded by WP_035605625.1 or ETDT_RS11515.
- ATP + Lipid A Disaccharide -> ADP + H+ + 2,3,23-Tetrakis(beta-hydroxymyristoyl)-D-glucosaminyl-1,6-beta-D-glucosamine 1,4-bisphosphate in the cytosol. Tetraacyldisaccharide 4kinase (EC 2.7.1.130), encoded by ETDT_RS02875 or WP_035602588.1.
- H2O + UDP-2,3-bis(3-hydroxytetradecanoyl)glucosamine -> 2 H+ + 2,3-Bis(3-hydroxytetradecanoyl)-beta-D-glucosaminyl 1-phosphate + UMP in the cytosol. UDP-sugar hydrolase (EC 3.6.1.45), encoded by ETDT_RS16320 or WP_035607528.1.